ReconX (opencobra/cobratoolbox): Glycerophospholipid Metabolism
Organism: an organism or community that the file does not name
51 reactions and 90 genes.

- acetylcholine + H2O => H+ + acetate + choline in the extracellular space. Acetylcholinesterase (EC 3.1.1.7), encoded by '(43.1) or (43.2)'. PMID 11283752, 1517212.
- H+ + NADPH + 1-alkyldihydroxyacetone phosphate => NADP+ + 1-alkylglycerol 3-phosphate in the cytosol. Alkyl glycerol phosphate reductase, encoded by ''. takes place on outer peroxisomal membrane NJ
- H+ + 1-alkylglycerol 3-phosphate + R total 2 position => H2O + 1-alkyl 2-acylglycerol 3-phosphate in the cytosol. Alkyl glycerol phosphate acyltransferase, encoded by ''.
- H2O + 1-alkyl 2-acylglycerol 3-phosphate => phosphate + 1-alkyl 2-acylglycerol in the cytosol. Alkyl glycerol phosphate hydrolase, encoded by ''.
- 1-alkyl 2-acylglycerol + CDPcholine => H2O + H+ + 1-alkyl 2-acylglycerol 3-phosphocholine + CMP in the cytosol. Alkyl acylglycerol phosphocholine transferase, encoded by ''.
- H2O + 1-alkyl 2-acylglycerol 3-phosphocholine => H+ + R total 2 position + 1-alkyl 2-lysoglycerol 3-phosphocholine in the cytosol. Phospholipase A2, encoded by ''. paf synthesis pathway NJ
- Acetyl-CoA + 1-alkyl 2-lysoglycerol 3-phosphocholine => CoA + 1-alkyl 2-acteylglycerol 3-phosphocholine in the cytosol. Alkyl glycerol phosphocholine acetyl transferase, encoded by ''.
- H2O + 1-alkyl 2-acteylglycerol 3-phosphocholine => H+ + acetate + 1-alkyl 2-lysoglycerol 3-phosphocholine in the cytosol. Platelet-activating factor acetylhydrolase (EC 3.1.1.47), encoded by '(5051.1) or (5049.1 and 5050.1) or (5049.1 and 5050.1 and 5048.1)'. PMID 7669037, 8028668, 8955149.
- H+ + 1-alkyl 2-acylglycerol + CDPethanolamine => H2O + CMP + 1-alkyl 2-acylglycerol 3-phosphoethanolamine in the cytosol. Alkyl acylglycerol phosphoethanolamine transferase, encoded by ''. see Harper's Biochemistry 'Metabolism of Acylglycerols and Sphingolipids' chapter currently charge imbalanced (+2) - charging of individual molecules consistent w/ known info at pH 7.4 NJ
- dioxygen + H+ + NADPH + 1-alkyl 2-acylglycerol 3-phosphoethanolamine => 2 H2O + NADP+ + 1-alkenyl 2-acylglycerol 3-phosphoethanolamine plasmalogen in the cytosol. Alkyl acyl glycerophosphoethanolamine desaturase, encoded by ''.
- acyl-dihydroxyacetone phosphate + hydroxy alkyl chain => H+ + 1-alkyldihydroxyacetone phosphate + R total in the peroxisome. Alkylglycerone phosphate synthase (EC 2.5.1.26), encoded by '8540.1'.
- Acetyl-CoA + choline <=> acetylcholine + CoA in the nucleus. Choline O-acetyltransferase (EC 2.3.1.6), encoded by '(1103.4) or (1103.1) or (1103.3) or (1103.2)'. PMID 10861222.
- H+ + CTP(4-) + N-Trimethyl-2-aminoethylphosphonate => diphosphate(3-) + CMP-N-trimethyl-2-aminoethylphosphonate in the cytosol. Choline-phosphate cytidylyltransferase (EC 2.7.7.15), encoded by '(9468.1) or (5130.1)'.
- ATP(4-) + diglyceride <=> ADP + H+ + phosphatidic acid in the cytosol. Diacylglycerol phosphate kinase (homo sapiens) (EC 2.7.1.107), encoded by '(9162.1) or (1607.1) or (8525.2) or (160851.1) or (1608.1) or (1607.2) or (8525.1) or (8527.1) or (1606.1) or (160851.2) or (8526.1) or (8525.3) or (1607.1) or (8527.2) or (1609.1)'.
- H+ + phosphatidic acid + CTP(4-) => diphosphate(3-) + CDP diacylglycerol in the cytosol. Phosphatidate cytidylyltransferase (EC 2.7.7.41), encoded by '1040.1'. ER membrane - but on cytosolic surface NJ
- CDP diacylglycerol + myo-inositol <=> H+ + CMP + phosphatidylinositol in the cytosol. Phosphatidylinositol synthase (Homo sapiens) (EC 2.7.8.11), encoded by '(10423.1) or (10423.2)'. PMID 2425833. NJ - reversibility of enzyme found in lit by NCD
- ATP(4-) + phosphatidylinositol => ADP + H+ + 1-Phosphatidyl-1D-myo-inositol 4-phosphate in the cytosol. Phosphatidylinositol 4-kinase (EC 2.7.1.67), encoded by '(5298.1) or (55361.1) or (5297.1)'. PMID 12324459, 164238, 8662589.
- ATP(4-) + 1-Phosphatidyl-1D-myo-inositol 4-phosphate => ADP + H+ + phosphatidylinositol 4,5-bisphosphate in the cytosol. Phosphatidylinositol 4-phosphate 5-kinase (EC 2.7.1.68), encoded by '(200576.2) or (8396.1) or (200576.3) or (79837.1) or (8394.1) or (23396.1) or (8395.1) or (8396.2) or (5305.1) or (200576.1)'. PMID 164238, 7852364, 8841185, 8955136. Notice that contrary to some standards in texts, KEGG, etc, the Rtotal group accounts for the whole fatty acyl CoA (so the CHO only accounts for the core backbone), manner in which Rtotal was produced accounts for O and H balances. Formation of the Rtotal group (rxn flux)accounted for mass balance for CoA NJ changed EC from 2.7.1.149 (pail5p) to 2.7.1.68 (pail4p) - NCD
- CDP diacylglycerol + phosphatidylglycerol => H+ + CMP + cardiolipin in the cytosol. Cardiolipin synthase (homo sapiens), encoded by '54675.1'. PMID 10799718.
- CDP diacylglycerol + Glycerol 3-phosphate => H+ + CMP + phosphatidyl glycerol phosphate in the cytosol. Phosphatidyl-CMP: glycerophosphate phosphatidyltransferase (EC 2.7.8.11), encoded by '9489.1'. PMID 10799718.
- H2O + phosphatidyl glycerol phosphate => phosphate + phosphatidylglycerol in the cytosol. Phosphatidylglycerol phosphate phosphatase (homo sapiens) (EC 3.1.3.27), encoded by ''. PMID 10799718.
- ATP(4-) + diglyceride <=> H+ + ADP + phosphatidic acid in the nucleus. Diacylglycerol phosphate kinase (homo sapiens) (EC 2.7.1.107), encoded by '(8525.1) or (9162.1)'.
- H+ + CTP(4-) + (2-Aminoethyl)phosphonate => diphosphate(3-) + CMP-2-aminoethylphosphonate in the cytosol. Ethanolamine-phosphate cytidylyltransferase (EC 2.7.7.14), encoded by '5833.1'.
- ATP(4-) + glycerol => ADP + H+ + Glycerol 3-phosphate in the cytosol. Glycerol kinase (EC 2.7.1.30), encoded by '(2710.2) or (2712.1) or (2710.1) or (2713.1)'. PMID 7987308, 8430315.
- NAD+ + Glycerol 3-phosphate <=> H+ + NADH + Dihydroxyacetone phosphate in the cytosol. Glycerol-3-phosphate dehydrogenase (NAD) (EC 1.1.1.94), encoded by '2819.1'. PMID 11385633, 7772607. NAD-specific; see also G3PD2
- H2O + Dihydroxyacetone phosphate => phosphate + glycerone in the cytosol. Alkaline phosphatase (EC 3.1.3.1), encoded by '(248.1) or (251.1) or (249.1) or (250.1)'. PMID 3042787. added for staph (SAB)
- ATP(4-) + glycerol => H+ + ADP + Glycerol 3-phosphate in the mitochondrion. Glycerol kinase (EC 2.7.1.30), encoded by '(2710.2) or (2712.1) or (2710.1) or (2713.1)'. PMID 7987308.
- H2O + 1-alkyl 2-acteylglycerol 3-phosphocholine => H+ + acetate + 1-alkyl 2-lysoglycerol 3-phosphocholine in the extracellular space. Platelet-activating factor acetylhydrolase (EC 3.1.1.47), encoded by '7941.1'. PMID 8675689.
- H2O + Phosphatidylcholine => H+ + choline + phosphatidic acid in the Golgi apparatus. Choline phosphatase (EC 3.1.4.4), encoded by '5337.1'. PMID 11481335, 8530346.
- 3 S-adenosyl-L-methionine + phosphatidylethanolamine => 3 S-adenosyl-L-homocysteine + 3 H+ + Phosphatidylcholine in the endoplasmic reticulum. Phosphatidylethanolamine N-methyltransferase (EC 2.1.1.17), encoded by '(10400.2) or (10400.1) or (10400.3)'. PMID 9989271. for human Catalyzes three sequential methylation of phosphatidylethanolamine (PE) by AdoMet, thus producing phosphatidylcholine (PC). [Swiss-Prot] NJ
- H2O + Phosphatidylcholine => H+ + choline + phosphatidic acid in the endoplasmic reticulum. Choline phosphatase (EC 3.1.4.4), encoded by '5337.1'. PMID 11481335, 8530346.
- H2O + Phosphatidylcholine => H+ + lysophosphatidylcholine + R total 2 position in the extracellular space. Phospholipase A2 (EC 3.1.1.4), encoded by '(5322.1) or (5319.1) or (81579.1) or (64600.1) or (26279.1) or (5320.1) or (8399.1) or (30814.1)'. PMID 10455175, 10681567, 11031251, 11112443, 8300559, 9188469, 9272153, 9886417. phosphatidyl choline degradation NJ
- H+ + phosphatidylserine => CO2 + phosphatidylethanolamine in the mitochondrion. Phosphatidylserine decarboxylase (EC 4.1.1.65), encoded by '23761.1'. PMID 15052331, 9370338. modified from TV version for hs NJ
- 3 S-adenosyl-L-methionine + phosphatidylethanolamine => 3 H+ + 3 S-adenosyl-L-homocysteine + Phosphatidylcholine in the mitochondrion. Phosphatidylethanolamine N-methyltransferase (EC 2.1.1.17), encoded by '(10400.2) or (10400.1) or (10400.3)'. PMID 9989271. for human Catalyzes three sequential methylation of phosphatidylethanolamine (PE) by AdoMet, thus producing phosphatidylcholine (PC). [Swiss-prot] NJ
- H2O + Phosphatidylcholine => H+ + phosphatidic acid + choline in the mitochondrion. Choline phosphatase (EC 3.1.4.4), encoded by '5337.1'. PMID 11481335, 8530346.
- H+ + CTP(4-) + phosphatidic acid => diphosphate(3-) + CDP diacylglycerol in the mitochondrion. Phosphatidate cytidylyltransferase (EC 2.7.7.41), encoded by '8760.1'. inner mitochondrial membrane NJ
- CDPcholine + diglyceride => H+ + CMP + Phosphatidylcholine in the cytosol. Choline phosphotransferase, encoded by '(10390.1) or (56994.1)'.
- H2O + Phosphatidylcholine => H+ + phosphatidic acid + choline in the cytosol. Choline phosphatase (EC 3.1.4.4), encoded by '5338.1'. PMID 9395408, 9582313.
- Acetyl-CoA + choline <=> CoA + acetylcholine in the cytosol. Choline O-acetyltransferase (EC 2.3.1.6), encoded by '(1103.4) or (1103.2) or (1103.3) or (1103.1)'. PMID 10861222. rev by uniprot NJ
- ATP(4-) + choline => ADP + H+ + Choline phosphate in the cytosol. Choline kinase (EC 2.7.1.32), encoded by '(1120.2) or (1119.1) or (1120.1) or (1119.2)'. PMID 14514715.
- H2O + Choline phosphate => phosphate + choline in the cytosol. Choline phosphate phosphatase (EC 2.7.7.15), encoded by '162466.1'. PMID 15175005. no high energy phosphate compounds found associated w/ rxn NJ
- L-serine + Phosphatidylcholine <=> choline + phosphatidylserine in the cytosol. Phosphatidylserine synthase homo sapiens (EC 2.7.8.8), encoded by '9791.1'. phosphatidylcholine as substrate NJ
- L-serine + phosphatidylethanolamine <=> Ethanolamine + phosphatidylserine in the cytosol. Phosphatidylserine synthase homo sapiens (EC 2.7.8.8), encoded by '81490.1'. phosphatidylethanolamine version as substrate NJ
- ATP(4-) + Ethanolamine => ADP + H+ + Ethanolamine phosphate in the cytosol. Ethanolamine kinase (EC 2.7.1.82), encoded by '(1119.2) or (55500.1) or (1119.1) or (55224.1)'.
- H2O + Ethanolamine phosphate => phosphate + Ethanolamine in the cytosol. Ethanolamine phosphate phosphatase (EC 3.1.3.75), encoded by '162466.1'. PMID 15175005. no high energy phosphate compounds found associated w/ rxn NJ
- H+ + CTP(4-) + Ethanolamine phosphate => diphosphate(3-) + CDPethanolamine in the cytosol. Phosphoethanolamine cytidyltransferase (EC 2.7.7.14), encoded by '5833.1'.
- CDPethanolamine + diglyceride => H+ + CMP + phosphatidylethanolamine in the cytosol. Ethanolamine phosphotransferase (EC 2.7.8.1), encoded by '10390.1'.
- H+ + CTP(4-) + Choline phosphate => diphosphate(3-) + CDPcholine in the cytosol. Choline phosphate cytididyltransferase (EC 2.7.7.15), encoded by '(5130.1) or (9468.1)'.
- H2O + Phosphatidylcholine => H+ + R total 2 position + lysophosphatidylcholine in the cytosol. Phospholipase A2 (EC 3.1.1.4), encoded by '(8398.1) or (5320.1) or (8398.2)'. PMID 9272153, 9417066. phosphatidyl choline degradation NJ
- H2O + lysophosphatidylcholine => H+ + R total + sn-Glycero-3-phosphocholine in the cytosol. Lysophospholipase, encoded by '(5321.1) or (1178.1) or (29124.1)'. PMID 9430701. phosphatidyl choline degradation NJ
- H2O + sn-Glycero-3-phosphocholine => H+ + choline + Glycerol 3-phosphate in the cytosol. Glycerophosphodiester phosphodiesterase (Glycerophosphocholine) (EC 3.1.4.46), encoded by ''.